TRUNC_100 (petemeng/metagenomics-best-practices): S-methyl-5-thio-alpha-D-ribose 1-phosphate degradation III
Organism: an organism or community that the file does not name
3 reactions and 3 genes.

reaction | equation | compartment | EC | gene rule | PMID
rxn00453_c0: O-acetyl-L-homoserine:methanethiol 3-amino-3-carboxypropyltransferase | MTTL + O-Acetyl-L-homoserine => H+ + L-Methionine + Acetate | cytosol | 2.5.1.49 | TRUNC_100__k141_12914_21 or TRUNC_100__k141_21507_10 | -
rxn00952_c0: O-acetyl-L-homoserine:hydrogen sulfide S-(3-amino-3-carboxypropyl)transferase | O-Acetyl-L-homoserine + H2S => Homocysteine + Acetate | cytosol | 2.5.1.49 | TRUNC_100__k141_12914_21 or TRUNC_100__k141_21507_10 | -
rxn05733_c0: O3-acetyl-L-serine:thiosulfate 2-amino-2-carboxyethyltransferase (reducing, L-cysteine-forming) | O-Acetyl-L-serine + H2S2O3 + trdrd => H+ + Acetate + L-Cysteine + Sulfite + trdox | cytosol | 2.5.1.49 | TRUNC_100__k141_12914_21 or TRUNC_100__k141_21507_10 or TRUNC_100__k141_50134_80 | -

Genes: TRUNC_100__k141_12914_21, TRUNC_100__k141_21507_10, TRUNC_100__k141_50134_80